Pyrimidine metabolism - Campylobacter subantarcticus LMG 24377
KEGG pathway csf00240
Organism: Campylobacter subantarcticus LMG 24377 (Prokaryotes > Bacteria > Campylobacterota > Campylobacter)
Genes are placed on KEGG's reference pathway by orthology. The organism may not use every step.
Class: Metabolism > Nucleotide metabolism

Pyrimidine ribonucleotide biosynthesis, UMP => UDP/UTP,CDP/CTP (module M00052, complete in this genome):
1) UMP <=> UDP. ATP + UMP <=> ADP + UDP (R00158, EC 2.7.4.22). Catalysed by uridylate kinase: pyrH (CSUB8523_0740).
2) UDP <=> UTP. ATP + UDP <=> ADP + UTP (R00156, EC 2.7.4.6). Catalysed by nucleoside-diphosphate kinase: ndk (CSUB8523_1612).
3) UTP => CTP. ATP + UTP + Ammonia <=> ADP + Orthophosphate + CTP (R00571, EC 6.3.4.2). Catalysed by CTP synthase: pyrG (CSUB8523_0010). Alternatively: ATP + UTP + L-Glutamine + H2O <=> ADP + Orthophosphate + CTP + L-Glutamate (R00573, EC 6.3.4.2). Catalysed by CTP synthase: pyrG.
4) CTP <=> CDP. ATP + CDP <=> ADP + CTP (R00570, EC 2.7.4.6). Catalysed by nucleoside-diphosphate kinase: ndk.

Deoxyribonucleotide biosynthesis, ADP/GDP/CDP/UDP => dATP/dGTP/dCTP/dUTP (module M00053, complete in this genome):
1) ADP => dADP. dADP + Thioredoxin disulfide + H2O <=> Thioredoxin + ADP (R02017, EC 1.17.4.1). Catalysed by ribonucleoside-diphosphate reductase alpha chain: nrdA (CSUB8523_0023); ribonucleoside-diphosphate reductase beta chain: nrdB (CSUB8523_1816).
2) dADP => dATP. ATP + dADP <=> ADP + dATP (R01137, EC 2.7.4.6). Catalysed by nucleoside-diphosphate kinase: ndk.
3) New starting compound: GDP => dGDP. dGDP + Thioredoxin disulfide + H2O <=> GDP + Thioredoxin (R02019, EC 1.17.4.1). Catalysed by ribonucleoside-diphosphate reductase alpha chain: nrdA; ribonucleoside-diphosphate reductase beta chain: nrdB.
4) dGDP => dGTP. ATP + dGDP <=> ADP + dGTP (R01857, EC 2.7.4.6). Catalysed by nucleoside-diphosphate kinase: ndk.
5) New starting compound: CDP => dCDP. dCDP + Thioredoxin disulfide + H2O <=> Thioredoxin + CDP (R02024, EC 1.17.4.1). Catalysed by ribonucleoside-diphosphate reductase alpha chain: nrdA; ribonucleoside-diphosphate reductase beta chain: nrdB.
6) dCDP <=> dCTP. ATP + dCDP <=> ADP + dCTP (R02326, EC 2.7.4.6). Catalysed by nucleoside-diphosphate kinase: ndk.
7) New starting compound: UDP => dUDP. dUDP + Thioredoxin disulfide + H2O <=> Thioredoxin + UDP (R02018, EC 1.17.4.1). Catalysed by ribonucleoside-diphosphate reductase alpha chain: nrdA; ribonucleoside-diphosphate reductase beta chain: nrdB.
8) dUDP <=> dUTP. ATP + dUDP <=> ADP + dUTP (R02331, EC 2.7.4.6). Catalysed by nucleoside-diphosphate kinase: ndk.

De novo pyrimidine biosynthesis, glutamine (+ PRPP) => UMP (module M00051, partly present):
1) L-Glutamine => Carbamoyl phosphate. 2 ATP + L-Glutamine + HCO3- + H2O <=> 2 ADP + Orthophosphate + L-Glutamate + Carbamoyl phosphate (R00575, EC 6.3.5.5). Catalysed by carbamoyl-phosphate synthase large subunit: carB (CSUB8523_1682); carbamoyl-phosphate synthase small subunit: carA (CSUB8523_0389).
2) Carbamoyl phosphate => N-Carbamoyl-L-aspartate. Carbamoyl phosphate + L-Aspartate <=> Orthophosphate + N-Carbamoyl-L-aspartate (R01397, EC 2.1.3.2). Catalysed by aspartate carbamoyltransferase catalytic subunit: pyrB (CSUB8523_1324).
3) N-Carbamoyl-L-aspartate <=> (S)-Dihydroorotate. (S)-Dihydroorotate + H2O <=> N-Carbamoyl-L-aspartate (R01993, EC 3.5.2.3). Catalysed by dihydroorotase: pyrC2 (CSUB8523_1487), pyrC (CSUB8523_0046).
4) (S)-Dihydroorotate <=> Orotate. (S)-Dihydroorotate + Quinone <=> Orotate + Hydroquinone (R01868, EC 1.3.5.2). Catalysed by dihydroorotate dehydrogenase: pyrD (CSUB8523_0756).
5) Orotate + 5-Phospho-alpha-D-ribose 1-diphosphate <=> Orotidine 5'-phosphate. Orotidine 5'-phosphate + Diphosphate <=> Orotate + 5-Phospho-alpha-D-ribose 1-diphosphate (R01870, EC 2.4.2.10). Catalysed by orotate phosphoribosyltransferase: pyrE (CSUB8523_1814).
6) Orotidine 5'-phosphate => UMP. Orotidine 5'-phosphate <=> UMP + CO2 (R00965, EC 4.1.1.23). Catalysed by orotidine-5'-phosphate decarboxylase: pyrF (CSUB8523_0565).

Pyrimidine deoxyribonucleotide biosynthesis, UDP => dTTP (module M00938, partly present):
1) UDP => dUDP. Reaction R02018 (nrdA, nrdB), as in step 7 of module M00053.
2) dUDP <=> dUTP. Reaction R02331 (ndk), as in step 8 of module M00053.
3) dUTP => dUMP. Reaction R02100. No gene is listed for this step.
4) dUMP => dTMP. 5,10-Methylenetetrahydrofolate + dUMP + NADPH + H+ <=> Tetrahydrofolate + dTMP + NADP+ (R06613, EC 2.1.1.148). Catalysed by thymidylate synthase (FAD): thyX (CSUB8523_0009).
5) dTMP => dTDP. ATP + dTMP <=> ADP + dTDP (R02094, EC 2.7.4.9). Catalysed by dTMP kinase: tmk (CSUB8523_0880).
6) dTDP <=> dTTP. ATP + dTDP <=> ADP + dTTP (R02093, EC 2.7.4.6). Catalysed by nucleoside-diphosphate kinase: ndk.

Further reactions:
* 3-Oxopropanoate => 3-Hydroxypropanoate. 3-Hydroxypropanoate + NADP+ <=> 3-Oxopropanoate + NADPH + H+ (R09289, EC 1.1.1.-). Catalysed by 3-hydroxy acid dehydrogenase / malonic semialdehyde reductase: CSUB8523_1243.
* UMP => Uridine. UMP + H2O <=> Uridine + Orthophosphate (R00963, EC 3.1.3.5). Catalysed by 5'/3'-nucleotidase: surE (CSUB8523_1665).
* dUMP => dUDP. ATP + dUMP <=> ADP + dUDP (R02098, EC 2.7.4.9). Catalysed by dTMP kinase: tmk.
* dUMP => Deoxyuridine. dUMP + H2O <=> Deoxyuridine + Orthophosphate (R02102, EC 3.1.3.5). Catalysed by 5'/3'-nucleotidase: surE.
* Deoxyuridine => dUMP. ATP + Deoxyuridine <=> ADP + dUMP (R02099, EC 2.7.1.21). Catalysed by thymidine kinase: CSUB8523_0723.
* dTMP => Thymidine. dTMP + H2O <=> Thymidine + Orthophosphate (R01569, EC 3.1.3.5). Catalysed by 5'/3'-nucleotidase: surE.
* Thymidine => dTMP. ATP + Thymidine <=> ADP + dTMP (R01567, EC 2.7.1.21). Catalysed by thymidine kinase: CSUB8523_0723.
* dTTP => dTMP. dTTP + H2O <=> dTMP + Diphosphate (R11323, EC 3.6.1.-). Catalysed by nucleoside triphosphate pyrophosphatase: maf (CSUB8523_1344).
* UTP => UMP. UTP + H2O <=> UMP + Diphosphate (R00662, EC 3.6.1.-). Catalysed by nucleoside triphosphate pyrophosphatase: maf.
* UTP => dUTP. UTP + Formate <=> dUTP + CO2 + H2O (R11635, EC 1.1.98.6). Catalysed by ribonucleoside-triphosphate reductase (formate): nrdD (CSUB8523_0053).
* CTP => CMP. CTP + H2O <=> CMP + Diphosphate (R00515, EC 3.6.1.-). Catalysed by nucleoside triphosphate pyrophosphatase: maf.
* CMP => Cytidine. CMP + H2O <=> Cytidine + Orthophosphate (R00511, EC 3.1.3.5). Catalysed by 5'/3'-nucleotidase: surE.
* dCMP => Deoxycytidine. dCMP + H2O <=> Deoxycytidine + Orthophosphate (R01664, EC 3.1.3.5). Catalysed by 5'/3'-nucleotidase: surE.
* 2'-Deoxy-5-hydroxymethylcytidine-5'-diphosphate => 2'-Deoxy-5-hydroxymethylcytidine-5'-triphosphate. 2'-Deoxy-5-hydroxymethylcytidine-5'-diphosphate + ATP <=> 2'-Deoxy-5-hydroxymethylcytidine-5'-triphosphate + ADP (R00139, EC 2.7.4.6). Catalysed by nucleoside-diphosphate kinase: ndk.
* dCTP => dUTP. dCTP + H2O <=> dUTP + Ammonia (R02325, EC 3.5.4.13). Catalysed by dCTP deaminase: dcd (CSUB8523_1582).
* CTP => dCTP. CTP + Formate <=> dCTP + CO2 + H2O (R11636, EC 1.1.98.6). Catalysed by ribonucleoside-triphosphate reductase (formate): nrdD.
* 3'-UMP => Uridine. 3'-UMP + H2O <=> Uridine + Orthophosphate (R01877, EC 3.1.3.6). Catalysed by 5'/3'-nucleotidase: surE.
* 3'-CMP => Cytidine. 3'-CMP + H2O <=> Cytidine + Orthophosphate (R02370, EC 3.1.3.6). Catalysed by 5'/3'-nucleotidase: surE.

Modules complete in this genome:
* Pyrimidine ribonucleotide biosynthesis, UMP => UDP/UTP,CDP/CTP (M00052)
* Deoxyribonucleotide biosynthesis, ADP/GDP/CDP/UDP => dATP/dGTP/dCTP/dUTP (M00053)
